EMBL GEMs Stenotrophomonas maltophilia K279a: Membrane Lipid Metabolism
Organism: Stenotrophomonas maltophilia K279a
53 reactions and 31 genes.
The model file names no subsystems; reactions are grouped by the subsystem or pathway that their identifiers have in BiGG, VMH, KEGG or MetaCyc, so a group may be only a fragment of its pathway.

1. Acyl-CoA dehydrogenase (butanoyl-CoA), EC 1.3.99.3
   Butanoyl-CoA + FAD <=> Crotonoyl-CoA + FADH2  (cytosol)
   Genes: WP_005410250.1 or WP_012480864.1 or WP_012480962.1 or WP_012481031.1

2. 3-hydroxyacyl-CoA dehydratase (3-hydroxybutanoyl-CoA), EC 4.2.1.55
   (S)-3-Hydroxybutanoyl-CoA <=> Crotonoyl-CoA + H2O  (cytosol)
   Genes: WP_012479639.1 or WP_012480976.1

3. Acyl-CoA dehydrogenase (hexanoyl-CoA), EC 1.3.99.3
   FAD + Hexanoyl-CoA (n-C6:0CoA) <=> FADH2 + Trans-Hex-2-enoyl-CoA  (cytosol)
   Genes: WP_005410250.1 or WP_012480864.1 or WP_012480962.1 or WP_012481031.1

4. 3-hydroxyacyl-CoA dehydratase (3-hydroxyhexanoyl-CoA), EC 4.2.1.74
   (S)-3-Hydroxyhexanoyl-CoA <=> H2O + Trans-Hex-2-enoyl-CoA  (cytosol)
   Genes: K7574_RS01325 [WP_005411946_1] or WP_012479639.1 or WP_012480976.1

5. Acyl-CoA dehydrogenase (octanoyl-CoA), EC 1.3.99.3
   FAD + Octanoyl-CoA (n-C8:0CoA) <=> FADH2 + Trans-Oct-2-enoyl-CoA  (cytosol)
   Genes: WP_005410250.1 or WP_012480864.1 or WP_012480962.1 or WP_012481031.1

6. 3-hydroxyacyl-CoA dehydratase (3-hydroxyoctanoyl-CoA), EC 4.2.1.74
   (S)-3-Hydroxyoctanoyl-CoA <=> H2O + Trans-Oct-2-enoyl-CoA  (cytosol)
   Genes: K7574_RS01325 [WP_005411946_1] or WP_012479639.1 or WP_012480976.1

7. Acyl-CoA dehydrogenase (dodecanoyl-CoA), EC 1.3.99.3
   Dodecanoyl-CoA (n-C12:0CoA) + FAD => Trans-Dodec-2-enoyl-CoA + FADH2  (cytosol)
   Genes: WP_005410250.1 or WP_012480864.1 or WP_012480962.1 or WP_012481031.1

8. 3-hydroxyacyl-CoA dehydratase (3-hydroxydodecanoyl-CoA), EC 4.2.1.74
   (S)-3-Hydroxydodecanoyl-CoA <=> Trans-Dodec-2-enoyl-CoA + H2O  (cytosol)
   Genes: WP_012479639.1 or WP_012480976.1

9. Acyl-CoA dehydrogenase (tetradecanoyl-CoA), EC 1.3.99.3
   FAD + Tetradecanoyl-CoA (n-C14:0CoA) <=> FADH2 + Trans-Tetradec-2-enoyl-CoA  (cytosol)
   Genes: WP_005410250.1 or WP_012480864.1 or WP_012480962.1 or WP_012481031.1

10. 3-cis-2-trans-enoyl-CoA isomerase, EC 5.3.3.8
   Tetradecenoyl-CoA (n-C14:1CoA) <=> Trans-Tetradec-2-enoyl-CoA  (cytosol)
   Genes: WP_012479639.1 or WP_012481583.1

11. 3-hydroxyacyl-CoA dehydratase (3-hydroxytetradecanoyl-CoA), EC 4.2.1.74
   (S)-3-Hydroxytetradecanoyl-CoA <=> H2O + Trans-Tetradec-2-enoyl-CoA  (cytosol)
   Genes: K7574_RS01325 [WP_005411946_1] or WP_012479639.1 or WP_012480976.1

12. Acyl-CoA dehydrogenase (octadecanoyl-CoA)
   FAD + Stearoyl-CoA (n-C18:0CoA) <=> FADH2 + Trans-Octadec-2-enoyl-CoA  (cytosol)
   Genes: WP_005410250.1 or WP_012480864.1 or WP_012480962.1 or WP_012481031.1

13. 3-cis-2-trans-enoyl-CoA isomerase, EC 5.3.3.8
   Octadecenoyl-CoA (n-C18:1CoA) <=> Trans-Octadec-2-enoyl-CoA  (cytosol)
   Genes: WP_012479639.1 or WP_012481583.1

14. 3-hydroxyacyl-CoA dehydratase (3-hydroxyoctadecanoyl-CoA), EC 4.2.1.134
   (S)-3-Hydroxyoctadecanoyl-CoA <=> H2O + Trans-Octadec-2-enoyl-CoA  (cytosol)
   Genes: WP_012479639.1 or WP_012480976.1

15. 3-cis-2-trans-enoyl-CoA isomerase, EC 5.3.3.8
   Hexadecenoyl-CoA (n-C16:1CoA) <=> Trans-Hexadec-2-enoyl-CoA  (cytosol)
   Genes: WP_012479639.1 or WP_012481583.1

16. Acyl-CoA dehydrogenase (hexadecanoyl-CoA), EC 1.3.99.3
   FAD + Palmitoyl-CoA (n-C16:0CoA) <=> FADH2 + Trans-Hexadec-2-enoyl-CoA  (cytosol)
   Genes: WP_005410250.1 or WP_012480864.1 or WP_012480962.1 or WP_012481031.1

17. 3-hydroxyacyl-CoA dehydratase (3-hydroxyhexadecanoyl-CoA), EC 4.2.1.74
   (S)-3-Hydroxyhexadecanoyl-CoA <=> H2O + Trans-Hexadec-2-enoyl-CoA  (cytosol)
   Genes: K7574_RS01325 [WP_005411946_1] or WP_012479639.1 or WP_012480976.1

18. Acetyl-CoA C-acetyltransferase, EC 2.3.1.9
   2 Acetyl-CoA <=> Acetoacetyl-CoA + CoA  (cytosol)
   Genes: K7574_RS08715 [WP_005409292_1] or K7574_RS00820 [WP_012478738_1]

19. 3-hydroxyacyl-CoA dehydrogenase (acetoacetyl-CoA), EC 1.1.1.35
   Acetoacetyl-CoA + H+ + NADH <=> (S)-3-Hydroxybutanoyl-CoA + NAD+  (cytosol)
   Genes: WP_012480976.1

20. 3-hydroxyacyl-CoA dehydrogenase (acetoacetyl-CoA), EC 1.1.1.35
   (S)-3-Hydroxybutanoyl-CoA + NAD+ => Acetoacetyl-CoA + H+ + NADH  (cytosol)
   Genes: K7574_RS09565 [WP_005409469_1] or WP_012480976.1 or WP_012481583.1

21. 3-ketoacyl-CoA thiolase, EC 2.3.1.9
   Acetoacetyl-CoA + CoA => 2 Acetyl-CoA  (cytosol)
   Genes: WP_005410580.1 or K7574_RS00820 [WP_012478738_1]

22. Acetyl-CoA C-acyltransferase (butanoyl-CoA) (r), EC 2.3.1.9
   Acetyl-CoA + Butanoyl-CoA <=> 3-Oxohexanoyl-CoA + CoA  (cytosol)
   Genes: K7574_RS08715 [WP_005409292_1] or K7574_RS00820 [WP_012478738_1]

23. 3-hydroxyacyl-CoA dehydrogenase (3-oxohexanoyl-CoA), EC 1.1.1.35
   3-Oxohexanoyl-CoA + H+ + NADH <=> (S)-3-Hydroxyhexanoyl-CoA + NAD+  (cytosol)
   Genes: WP_012479946.1 or WP_012480976.1

24. 3-hydroxyacyl-CoA dehydrogenase (3-oxohexanoyl-CoA), EC 1.1.1.35
   (S)-3-Hydroxyhexanoyl-CoA + NAD+ => 3-Oxohexanoyl-CoA + H+ + NADH  (cytosol)
   Genes: K7574_RS09565 [WP_005409469_1] or WP_012480976.1 or WP_012481583.1

25. Acetyl-CoA C-acyltransferase (hexanoyl-CoA) (r), EC 2.3.1.9
   Acetyl-CoA + Hexanoyl-CoA (n-C6:0CoA) <=> 3-Oxooctanoyl-CoA + CoA  (cytosol)
   Genes: K7574_RS08715 [WP_005409292_1] or K7574_RS00820 [WP_012478738_1]

26. 3-hydroxyacyl-CoA dehydrogenase (3-oxooctanoyl-CoA), EC 1.1.1.35
   3-Oxooctanoyl-CoA + H+ + NADH <=> (S)-3-Hydroxyoctanoyl-CoA + NAD+  (cytosol)
   Genes: WP_012479946.1 or WP_012480976.1

27. 3-hydroxyacyl-CoA dehydrogenase (3-oxooctanoyl-CoA), EC 1.1.1.35
   (S)-3-Hydroxyoctanoyl-CoA + NAD+ => 3-Oxooctanoyl-CoA + H+ + NADH  (cytosol)
   Genes: K7574_RS09565 [WP_005409469_1] or WP_012480976.1 or WP_012481583.1

28. Acetyl-CoA C-acyltransferase (octanoyl-CoA) (r), EC 2.3.1.9
   Acetyl-CoA + Octanoyl-CoA (n-C8:0CoA) <=> 3-Oxodecanoyl-CoA + CoA  (cytosol)
   Genes: K7574_RS08715 [WP_005409292_1] or K7574_RS00820 [WP_012478738_1]

29. 3-hydroxyacyl-CoA dehydrogenase (3-oxodecanoyl-CoA), EC 1.1.1.35
   3-Oxodecanoyl-CoA + H+ + NADH <=> (S)-3-Hydroxydecanoyl-CoA + NAD+  (cytosol)
   Genes: WP_012479946.1 or WP_012480976.1

30. 3-hydroxyacyl-CoA dehydratase (3-hydroxydecanoyl-CoA), EC 4.2.1.74
   (S)-3-Hydroxydecanoyl-CoA <=> Trans-Dec-2-enoyl-CoA + H2O  (cytosol)
   Genes: K7574_RS01325 [WP_005411946_1] or WP_012479639.1 or WP_012480976.1

31. Acyl-CoA dehydrogenase (decanoyl-CoA), EC 1.3.99.3
   Decanoyl-CoA (n-C10:0CoA) + FAD <=> Trans-Dec-2-enoyl-CoA + FADH2  (cytosol)
   Genes: WP_005410250.1 or WP_012480864.1 or WP_012480962.1 or WP_012481031.1

32. 3-hydroxyacyl-CoA dehydrogenase (3-oxodecanoyl-CoA), EC 1.1.1.35
   (S)-3-Hydroxydecanoyl-CoA + NAD+ => 3-Oxodecanoyl-CoA + H+ + NADH  (cytosol)
   Genes: K7574_RS09565 [WP_005409469_1] or WP_012480976.1 or WP_012481583.1

33. Acetyl-CoA C-acyltransferase (dodecanoyl-CoA) (r), EC 2.3.1.9
   Acetyl-CoA + Dodecanoyl-CoA (n-C12:0CoA) <=> 3-Oxotetradecanoyl-CoA + CoA  (cytosol)
   Genes: K7574_RS08715 [WP_005409292_1] or K7574_RS00820 [WP_012478738_1]

34. 3-hydroxyacyl-CoA dehydrogenase (3-oxotetradecanoyl-CoA), EC 1.1.1.35
   3-Oxotetradecanoyl-CoA + H+ + NADH <=> (S)-3-Hydroxytetradecanoyl-CoA + NAD+  (cytosol)
   Genes: WP_012479946.1 or WP_012480976.1

35. 3-hydroxyacyl-CoA dehydrogenase (3-oxotetradecanoyl-CoA), EC 1.1.1.35
   (S)-3-Hydroxytetradecanoyl-CoA + NAD+ => 3-Oxotetradecanoyl-CoA + H+ + NADH  (cytosol)
   Genes: K7574_RS09565 [WP_005409469_1] or WP_012480976.1 or WP_012481583.1

36. Acetyl-CoA C-acyltransferase (tetradecanoyl-CoA) (r), EC 2.3.1.9
   Acetyl-CoA + Tetradecanoyl-CoA (n-C14:0CoA) <=> 3-Oxohexadecanoyl-CoA + CoA  (cytosol)
   Genes: K7574_RS08715 [WP_005409292_1] or K7574_RS00820 [WP_012478738_1]

37. 3-hydroxyacyl-CoA dehydrogenase (3-oxohexadecanoyl-CoA), EC 1.1.1.35
   3-Oxohexadecanoyl-CoA + H+ + NADH <=> (S)-3-Hydroxyhexadecanoyl-CoA + NAD+  (cytosol)
   Genes: WP_012479946.1 or WP_012480976.1

38. 3-hydroxyacyl-CoA dehydrogenase (3-oxohexadecanoyl-CoA), EC 1.1.1.35
   (S)-3-Hydroxyhexadecanoyl-CoA + NAD+ => 3-Oxohexadecanoyl-CoA + H+ + NADH  (cytosol)
   Genes: K7574_RS09565 [WP_005409469_1] or WP_012480976.1 or WP_012481583.1

39. Acetyl-CoA acyltransferase (hexadecanoyl-CoA), (r)
   3-Oxooctadecanoyl-CoA + CoA <=> Acetyl-CoA + Palmitoyl-CoA (n-C16:0CoA)  (cytosol)
   Genes: K7574_RS00820 [WP_012478738_1]

40. Acetyl-CoA carboxylase, EC 6.4.1.2
   Acetyl-CoA + ATP + Bicarbonate => ADP + H+ + Malonyl-CoA + Phosphate  (cytosol)
   Genes: WP_005408731.1 and accB [WP_005411252_1] and accC [WP_005411253_1] and WP_044570654.1

41. Malonyl-CoA-ACP transacylase, EC 2.3.1.86
   Acyl carrier protein + Malonyl-CoA <=> CoA + Malonyl-[acyl-carrier protein]  (cytosol)
   Genes: WP_012479288.1 or WP_012479425.1 or (acpP [WP_005408313_1] and WP_012479288.1)

42. Beta-ketoacyl-ACP synthase, EC 2.3.1.86
   Acetyl-ACP + H+ + Malonyl-[acyl-carrier protein] => Acyl carrier protein + Acetoacetyl-ACP + CO2  (cytosol)
   Genes: K7574_RS01020 [WP_004135358_1] or K7574_RS20180 [WP_005411598_1] or fabB [WP_012479031_1] or WP_012479290.1 or K7574_RS20165 [WP_012481594_1]

43. Acetyl-CoA ACP transacylase, EC 2.3.1.86
   Acyl carrier protein + Acetyl-CoA <=> Acetyl-ACP + CoA  (cytosol)
   Genes: K7574_RS01020 [WP_004135358_1] or K7574_RS04685 [WP_005408309_1] or K7574_RS20180 [WP_005411598_1] or fabB [WP_012479031_1] or WP_012479290.1 or (K7574_RS04685 [WP_005408309_1] and acpP [WP_005408313_1])

44. Beta-ketoacyl-ACP synthase (2), EC 2.3.1.180
   Acetyl-CoA + H+ + Malonyl-[acyl-carrier protein] => Acetoacetyl-ACP + CO2 + CoA  (cytosol)
   Genes: K7574_RS01020 [WP_004135358_1] or K7574_RS04685 [WP_005408309_1] or K7574_RS20180 [WP_005411598_1] or WP_012479290.1

45. 3-hydroxy-myristoyl-ACP synthesis
   Dodecanoyl-ACP (n-C12:0ACP) + 2 H+ + Malonyl-[acyl-carrier protein] + NADPH => (R)-3-Hydroxytetradecanoyl-[acyl-carrier protein] + Acyl carrier protein + CO2 + NADP+  (cytosol)
   Genes: (fabB [WP_012479031_1] and WP_012479289.1) or (WP_012479289.1 and WP_012479290.1)

46. Malonyl-ACP decarboxylase, EC 4.1.1.87
   H+ + Malonyl-[acyl-carrier protein] => Acetyl-ACP + CO2  (cytosol)
   Genes: K7574_RS01020 [WP_004135358_1] or K7574_RS20180 [WP_005411598_1] or fabB [WP_012479031_1] or WP_012479290.1 or (WP_012479428.1 and WP_012479429.1)

47. Acetyl-CoA C-acyltransferase (decanoyl-CoA) (r), EC 2.3.1.9
   3-Oxododecanoyl-CoA + CoA => Acetyl-CoA + Decanoyl-CoA (n-C10:0CoA)  (cytosol)
   Genes: K7574_RS08715 [WP_005409292_1] or K7574_RS00820 [WP_012478738_1]

48. CDP-Diacylglycerol pyrophostatase (Ecoli)
   H2O + 0.02 CDPdiacylglycerol (E coli) => CMP + 2 H+ + 0.02 Phosphatidate (E.coli)  (cytosol)
   Genes: WP_012480573.1

49. CDP-Diacylglycerol synthetase (Ecoli)
   CTP + H+ + 0.02 Phosphatidate (E.coli) <=> Diphosphate + 0.02 CDPdiacylglycerol (E coli)  (cytosol)
   Genes: K7574_RS06680 [WP_005408742_1]

50. 3-hydroxyacyl-CoA dehydrogenase (3-oxododecanoyl-CoA), EC 1.1.1.35
   3-Oxododecanoyl-CoA + H+ + NADH <=> (S)-3-Hydroxydodecanoyl-CoA + NAD+  (cytosol)
   Genes: WP_012479946.1 or WP_012480976.1

51. 3-hydroxyacyl-CoA dehydrogenase (3-oxododecanoyl-CoA), EC 1.1.1.35
   (S)-3-Hydroxydodecanoyl-CoA + NAD+ => 3-Oxododecanoyl-CoA + H+ + NADH  (cytosol)
   Genes: K7574_RS09565 [WP_005409469_1] or WP_012480976.1 or WP_012481583.1

52. 3-hydroxyacyl-CoA dehydrogenase (3-oxooctadecanoyl-CoA), peroxisomal, EC 1.1.1.35
   3-Oxooctadecanoyl-CoA + H+ + NADH <=> (S)-3-Hydroxyoctadecanoyl-CoA + NAD+  (cytosol)
   Genes: WP_012480976.1

53. 3-hydroxyacyl-CoA dehydrogenase (3-oxooctadecanoyl-CoA), EC 1.1.1.35
   (S)-3-Hydroxyoctadecanoyl-CoA + NAD+ => 3-Oxooctadecanoyl-CoA + H+ + NADH  (cytosol)
   Genes: WP_012480976.1 or WP_012481583.1

Genes: K7574_RS08715, K7574_RS00820, WP_005408731.1, accB, accC, WP_044570654.1, WP_005410250.1, WP_012480864.1, WP_012480962.1, WP_012481031.1, K7574_RS01020, K7574_RS04685, K7574_RS20180, fabB, WP_012479290.1, acpP, WP_012480573.1, WP_012479639.1, WP_012481583.1, K7574_RS06680, WP_012480976.1, K7574_RS01325, K7574_RS09565, WP_012479946.1, K7574_RS20165, WP_012479289.1, WP_005410580.1, WP_012479428.1, WP_012479429.1, WP_012479288.1, WP_012479425.1